One subsystem of Lactobacillus plantarum strain P62 (Tjmoutinho/Lactobacillus), a genome-scale metabolic model of Lactiplantibacillus plantarum: 14 reactions and 14 genes.
The model file names no subsystems; reactions are grouped by the subsystem or pathway that their identifiers have in BiGG, VMH, KEGG or MetaCyc, so a group may be only a fragment of its pathway.

1. 5-Amino-2-oxopentanoate:2-oxoglutarate aminotransferase, EC 2.6.1.9
   2-Oxoglutarate + L-histidinol-phosphate <=> L-Glutamate + imidazole acetol-phosphate  (cytosol)
   Genes: 1590_._331_._peg_._2909

2. N-Formimino-L-glutamate formiminohydrolase, EC 3.5.3.8
   L-Glutamate + Formamide => H2O + N-Formimino-L-glutamate  (cytosol)
   Genes: 1590_._331_._peg_._3069

3. 5-Formiminotetrahydrofolate:L-glutamate N-formiminotransferase, EC 2.1.2.5
   L-Glutamate + 5-Formiminotetrahydrofolate <=> Tetrahydrofolate + N-Formimino-L-glutamate  (cytosol)
   Genes: 1590_._331_._peg_._621

4. 1-(5-phospho-D-ribosyl)-ATP:diphosphate phospho-alpha-D-ribosyl-transferase, EC 2.4.2.17
   ATP + PRPP => PPi + H+ + Phosphoribosyl-ATP  (cytosol)
   Genes: 1590_._331_._peg_._2918

5. Phosphoribosyl-ATP pyrophosphohydrolase, EC 3.6.1.31
   H2O + Phosphoribosyl-ATP => PPi + 2 H+ + Phosphoribosyl-AMP  (cytosol)
   Genes: 1590_._331_._peg_._2910 and 1590_._331_._peg_._2911

6. 1-(5-phospho-D-ribosyl)-AMP 1,6-hydrolase, EC 3.5.4.19
   H2O + Phosphoribosyl-AMP <=> phosphoribosylformiminoaicar-phosphate  (cytosol)
   Genes: 1590_._331_._peg_._2910 and 1590_._331_._peg_._2911

7. N-(5'-Phospho-D-ribosylformimino)-5-amino-1- (5''-phospho-D-ribosyl)-4-imidazolecarboxamide ketol-isomerase, EC 5.3.1.16
   H+ + phosphoribosylformiminoaicar-phosphate <=> phosphoribulosylformimino-AICAR-phosphate  (cytosol)
   Genes: 1590_._331_._peg_._2913

8. Imidazole-glycerol-3-phosphate synthase, EC 2.4.2.-, 4.1.3.-, 4.3.2.10
   L-Glutamine + phosphoribulosylformimino-AICAR-phosphate => L-Glutamate + 2 H+ + D-erythro-imidazol-glycerol-phosphate + AICAR  (cytosol)
   Genes: 1590_._331_._peg_._2912

9. D-erythro-1-(Imidazol-4-yl)glycerol 3-phosphate hydro-lyase, EC 4.2.1.19
   D-erythro-imidazol-glycerol-phosphate => H2O + imidazole acetol-phosphate  (cytosol)
   Genes: 1590_._331_._peg_._2915 or 1590_._331_._peg_._1893

10. L-Histidinol-phosphate phosphohydrolase, EC 3.1.3.15
   H2O + L-histidinol-phosphate => Phosphate + L-Histidinol  (cytosol)
   Genes: 1590_._331_._peg_._2919

11. L-Histidinol:NAD+ oxidoreductase, EC 1.1.1.23
   NAD + L-Histidinol <=> NADH + H+ + L-Histidinal  (cytosol)
   Genes: 1590_._331_._peg_._2916 or 1590_._331_._peg_._2916

12. L-Histidinal:NAD+ oxidoreductase, EC 1.1.1.23
   H2O + NAD + L-Histidinal => NADH + 2 H+ + L-Histidine  (cytosol)
   Genes: 1590_._331_._peg_._2916 or 1590_._331_._peg_._2916

13. beta-Alanyl-N(pai)-methyl-L-histidine hydrolase, EC 3.4.13.20, 3.4.13.5
   H2O + Anserine <=> beta-Alanine + 1-Methylhistidine  (cytosol)
   Genes: 1590_._331_._peg_._1628

14. N-Formyl-L-aspartate amidohydrolase, EC 3.5.1.15, 3.5.1.8
   H2O + N-Formyl-L-aspartate <=> L-Aspartate + Formate  (cytosol)
   Genes: 1590_._331_._peg_._2118

Subsystem: Histidine metabolism